EMBL GEMs Advenella mimigardefordensis DPN7: Transport, extracellular
Organism: Advenella mimigardefordensis DPN7
35 reactions and 20 genes.
The model file names no subsystems; reactions are grouped by the subsystem or pathway that their identifiers have in BiGG, VMH, KEGG or MetaCyc, so a group may be only a fragment of its pathway.

1. 4 aminobutyrate reversible transport in via proton symport
   4-Aminobutanoate [extracellular space] + H+ [extracellular space] <-> 4-Aminobutanoate [cytosol] + H+ [cytosol]
   Genes: WP_025374398.1

2. Acetaldehyde reversible transport
   Acetaldehyde [extracellular space] <-> Acetaldehyde [cytosol]
   Genes: none (spontaneous)

3. L alanine reversible transport via proton symport
   L-Alanine [extracellular space] + H+ [extracellular space] <-> L-Alanine [cytosol] + H+ [cytosol]
   Genes: WP_025374401.1

4. Alanine-Sodium symporter
   L-Alanine [extracellular space] + Sodium [extracellular space] -> L-Alanine [cytosol] + Sodium [cytosol]
   Genes: WP_025374401.1

5. Aspartate transport via proton symport (2 H)
   L-Aspartate [extracellular space] + 2 H+ [extracellular space] -> L-Aspartate [cytosol] + 2 H+ [cytosol]
   Genes: WP_025371582.1

6. Benzoate transport (diffusion)
   Benzoate [extracellular space] <-> Benzoate [cytosol]
   Genes: none (spontaneous)

7. Lysine/Cadaverine antiporter
   1,5-Diaminopentane [cytosol] + H+ [extracellular space] + L-Lysine [extracellular space] -> H+ [cytosol] + L-Lysine [cytosol] + 1,5-Diaminopentane [extracellular space]

8. Choline transport via proton symport
   Choline [extracellular space] + H+ [extracellular space] <-> Choline [cytosol] + H+ [cytosol]
   Genes: WP_025374046.1

9. CO2 transporter via diffusion
   CO2 [extracellular space] <-> CO2 [cytosol]
   Genes: none (spontaneous)

10. D lactate transport via proton symport
   H+ [extracellular space] + D-Lactate [extracellular space] <-> H+ [cytosol] + D-Lactate [cytosol]
   Genes: WP_025372140.1

11. Deoxyribose transport via ABC system
   ATP [cytosol] + H2O [cytosol] + Deoxyribose [extracellular space] -> ADP [cytosol] + H+ [cytosol] + Phosphate [cytosol] + Deoxyribose [cytosol]

12. Ethanolamine transport via diffusion  extracellular
   Ethanolamine [extracellular space] <-> Ethanolamine [cytosol]

13. L-fucose transport via proton symport
   L-Fucose [extracellular space] + H+ [extracellular space] <-> L-Fucose [cytosol] + H+ [cytosol]
   Genes: WP_025371666.1

14. Fumarate transport via proton symport (2 H)
   Fumarate [extracellular space] + 2 H+ [extracellular space] -> Fumarate [cytosol] + 2 H+ [cytosol]
   Genes: WP_025371582.1

15. Glycolate transport via proton symport, reversible
   Glycolate [extracellular space] + H+ [extracellular space] <-> Glycolate [cytosol] + H+ [cytosol]
   Genes: WP_025372140.1

16. Glycine reversible transport via proton symport
   Glycine [extracellular space] + H+ [extracellular space] <-> Glycine [cytosol] + H+ [cytosol]
   Genes: WP_025374401.1

17. H2O transport via diffusion
   H2O [extracellular space] <-> H2O [cytosol]
   Genes: WP_025372963.1 (can also be spontaneous)

18. H2St
   Hydrogen sulfide [extracellular space] <-> Hydrogen sulfide [cytosol]
   Genes: none (spontaneous)

19. Potassium reversible transport  via proton symport
   H+ [extracellular space] + Potassium [extracellular space] -> H+ [cytosol] + Potassium [cytosol]
   Genes: WP_025371431.1

20. L lactate reversible transport via proton symport
   H+ [extracellular space] + L-Lactate [extracellular space] <-> H+ [cytosol] + L-Lactate [cytosol]
   Genes: WP_025372140.1 or WP_025372444.1

21. Malate transport via proton symport (2 H)
   2 H+ [extracellular space] + L-Malate [extracellular space] -> 2 H+ [cytosol] + L-Malate [cytosol]
   Genes: WP_025371582.1

22. Sodium proton antiporter  HNA is 11
   Sodium [cytosol] + H+ [extracellular space] -> H+ [cytosol] + Sodium [extracellular space]
   Genes: WP_025372830.1 or WP_025372831.1 or WP_025372832.1 or WP_042070232.1

23. Ammonia reversible transport
   Ammonium [extracellular space] <-> Ammonium [cytosol]
   Genes: WP_025372906.1 (can also be spontaneous)

24. NO transport (diffusion)
   Nitric oxide [extracellular space] <-> Nitric oxide [cytosol]

25. O2 transport  diffusion
   O2 [extracellular space] <-> O2 [cytosol]
   Genes: none (spontaneous)

26. Pantothenate sodium symporter
   Sodium [extracellular space] + (R)-Pantothenate [extracellular space] <-> Sodium [cytosol] + (R)-Pantothenate [cytosol]
   Genes: WP_025374262.1

27. L proline reversible transport via proton symport
   H+ [extracellular space] + L-Proline [extracellular space] <-> H+ [cytosol] + L-Proline [cytosol]
   Genes: WP_025371514.1

28. Na+/Proline-L symporter
   Sodium [extracellular space] + L-Proline [extracellular space] -> Sodium [cytosol] + L-Proline [cytosol]
   Genes: WP_042069913.1

29. Putrescine/ornithine antiporter
   Ornithine [cytosol] + Putrescine [extracellular space] <-> Putrescine [cytosol] + Ornithine [extracellular space]
   Genes: WP_025371850.1

30. Pyridoxine transport via diffusion
   Pyridoxine [extracellular space] <-> Pyridoxine [cytosol]

31. Pyruvate transport in via proton symport
   H+ [extracellular space] + Pyruvate [extracellular space] <-> H+ [cytosol] + Pyruvate [cytosol]
   Genes: WP_025372444.1

32. L-serine via sodium symport
   Sodium [extracellular space] + L-Serine [extracellular space] -> Sodium [cytosol] + L-Serine [cytosol]
   Genes: WP_025373020.1

33. Spermidine transport out via proton antiport
   Spermidine [cytosol] + H+ [extracellular space] -> H+ [cytosol] + Spermidine [extracellular space]
   Genes: WP_025372329.1

34. Succinate transport via proton symport (2 H)
   2 H+ [extracellular space] + Succinate [extracellular space] -> 2 H+ [cytosol] + Succinate [cytosol]
   Genes: WP_025371582.1

35. L-threonine  via sodium symport
   Sodium [extracellular space] + L-Threonine [extracellular space] -> Sodium [cytosol] + L-Threonine [cytosol]
   Genes: WP_025373020.1